Cardiolipin Biosynthesis CL(i-12:0/a-21:0/a-25:0/i-12:0)[rac] (SMP0369833)

Organism: Homo sapiens
Category: Metabolite Pathway / Metabolic

Description:
Cardiolipin (CL) is an important component of the inner mitochondrial membrane where it constitutes about 20% of the total lipid composition. It is essential for the optimal function of numerous enzymes that are involved in mitochondrial energy metabolism (Wikipedia). Cardiolipin biosynthesis occurs mainly in the mitochondria, but there also exists an alternative synthesis route for CDP-diacylglycerol that takes place in the endoplasmic reticulum. This second route may supplement this pathway. All membrane-localized enzymes are coloured dark green in the image. First, dihydroxyacetone phosphate (or glycerone phosphate) from glycolysis is used by the cytosolic enzyme glycerol-3-phosphate dehydrogenase [NAD(+)] to synthesize sn-glycerol 3-phosphate. Second, the mitochondrial outer membrane enzyme glycerol-3-phosphate acyltransferase esterifies an acyl-group to the sn-1 position of sn-glycerol 3-phosphate to form 1-acyl-sn-glycerol 3-phosphate (lysophosphatidic acid or LPA). Third, the enzyme 1-acyl-sn-glycerol-3-phosphate acyltransferase converts LPA into phosphatidic acid (PA or 1,2-diacyl-sn-glycerol 3-phosphate) by esterifying an acyl-group to the sn-2 position of the glycerol backbone. PA is then transferred to the inner mitochondrial membrane to continue cardiolipin synthesis. Fourth, magnesium-dependent phosphatidate cytidylyltransferase catalyzes the conversion of PA into CDP-diacylglycerol. Fifth, CDP-diacylglycerol--glycerol-3-phosphate 3-phosphatidyltransferase synthesizes phosphatidylglycerophosphate (PGP). Sixth, phosphatidylglycerophosphatase and protein-tyrosine phosphatase dephosphorylates PGP to form phosphatidylglycerol (PG). Last, cardiolipin synthase catalyzes the synthesis of cardiolipin by transferring a phosphatidyl group from a second CDP-diacylglycerol to PG. It requires a divalent metal cation cofactor.

Reactions among these elements:
1. Dihydroxyacetone phosphate + NADH => Glycerol 3-phosphate + NAD; catalysed by Glycerol-3-phosphate dehydrogenase [NAD(+)], cytoplasmic (GPD1)
2. Isododecanoyl-CoA + Glycerol 3-phosphate => Coenzyme A + LysoPA(i-12:0/0:0); catalysed by Glycerol-3-phosphate acyltransferase (GPAM)
3. LysoPA(i-12:0/0:0) + Anteisoheneicosanoyl-CoA => PA(i-12:0/a-21:0) + Coenzyme A; catalysed by 1-Acyl-sn-glycerol-3-phosphate acyltransferase epsilon (AGPAT5)
4. Cytidine triphosphate + PA(i-12:0/a-21:0) => Pyrophosphate + CDP-DG(i-12:0/a-21:0); catalysed by Phosphatidate cytidylyltransferase 2 (CDS2)
5. CDP-DG(i-12:0/a-21:0) + Glycerol 3-phosphate => PGP(i-12:0/a-21:0) + Cytidine monophosphate; catalysed by CDP-diacylglycerol--glycerol-3-phosphate 3-phosphatidyltransferase, mitochondrial (PGS1)

Proteins:
Glycerol-3-phosphate dehydrogenase [NAD(+)], cytoplasmic (GPD1, P21695); 1-Acyl-sn-glycerol-3-phosphate acyltransferase epsilon (AGPAT5, Q9NUQ2); Phosphatidate cytidylyltransferase 2 (CDS2, O95674); CDP-diacylglycerol--glycerol-3-phosphate 3-phosphatidyltransferase, mitochondrial (PGS1, Q32NB8); Phosphatidylglycerophosphatase and protein-tyrosine phosphatase 1 (PTPMT1, Q8WUK0); Cardiolipin synthase (CRLS1, Q9UJA2); Glycerol-3-phosphate acyltransferase

Genes in the diagram:
GPAM

Metabolites:
Anteisoheneicosanoyl-CoA; CDP-DG(a-25:0/i-12:0); CDP-DG(i-12:0/a-21:0); Coenzyme A; Cytidine monophosphate; Cytidine triphosphate; Dihydroxyacetone phosphate; Glycerol 3-phosphate; Hydrogen Ion; Isododecanoyl-CoA; LysoPA(i-12:0/0:0); NAD; NADH; PA(i-12:0/a-21:0); PG(16:0/16:0); PGP(i-12:0/a-21:0); Phosphate; Pyrophosphate; Water

References:
PMID 16678169, PMID 21173190, PMID 22409430, PMID 16460752, PMID 24549054, PMID 7772607, PMID 14702039, PMID 17974005